Path2Models BMID000000140386: Glycerolipid metabolism
Organism: Deinococcus deserti (strain VCD115 / DSM 17065 / LMG 22923)
8 reactions and 16 genes.
The model assigns no subsystems; reactions are grouped by the KEGG pathway of their KEGG reaction, so a group may be only a fragment of its pathway. Arrows are two-way because the pipeline did not curate directions.

reaction | equation | compartment | EC | gene rule | PMID
MNXR2740_i: D-Glyceraldehyde:NAD+ oxidoreductase | H2O + D-glyceraldehyde + NAD(+) <=> 2 H(+) + NADH(2-) + D-glycerate | intracellular | 1.2.1.3 | Deide_21140 or Deide_2p00500 or MetaCyc_GHOM_3280_MONOMER or MetaCyc_GHOM_2403_MONOMER | -
MNXR26352_i: 1-acylglycerol acylhydrolase | H2O + a monoacylglycerol <=> H(+) + fatty acid anion + alditol | intracellular | 3.1.1.23, 3.1.1.79 | MetaCyc_GHOM_1828_MONOMER | -
MNXR2771_i: ATP:glycerol 3-phosphotransferase | H(+) + sn-glycerol 3-phosphate(2-) + ADP <=> ATP + alditol | intracellular | 2.7.1.30 | Deide_2p00220 or MetaCyc_GHOM_3295_MONOMER | -
MNXR2452_i: sn-glycerol-3-phosphate phosphohydrolase | H2O + sn-glycerol 3-phosphate(2-) <=> alditol + phosphate | intracellular | 3.1.3.21 | Deide_2p00220 | -
MNXR6027_i: acyl-CoA:sn-glycerol-3-phosphate 1-O-acyltransferase | CoA + 1-acyl-sn-glycerol 3-phosphate <=> acyl-CoA + sn-glycerol 3-phosphate(2-) | intracellular | 2.3.1.15 | Deide_15720 or Deide_18570 or MetaCyc_GHOM_2103_MONOMER | -
MNXR7806_i: acyl-CoA:1-acyl-sn-glycerol-3-phosphate 2-O-acyltransferase | a 1,2-diacylglycerol-3-phosphate + CoA <=> 1-acyl-sn-glycerol 3-phosphate + acyl-CoA | intracellular | 2.3.1.51 | MetaCyc_GHOM_240_MONOMER | -
MNXR1417_i: ATP:1,2-diacylglycerol 3-phosphotransferase | H(+) + a 1,2-diacylglycerol-3-phosphate + ADP <=> ATP + 1,2-diacyl-sn-glycerol | intracellular | 2.7.1.107 | Deide_10730 or MetaCyc_GHOM_526_MONOMER or MetaCyc_GHOM_1216_MONOMER or MetaCyc_GHOM_1305_MONOMER or MetaCyc_GHOM_1345_MONOMER | -
MNXR4097_i: 1,2-diacyl-sn-glycerol 3-phosphate phosphohydrolase | 1,2-diacyl-sn-glycerol + phosphate <=> a 1,2-diacylglycerol-3-phosphate + H2O | intracellular | 3.1.3.4, 3.1.3.81 | Deide_10730 | -